EMBL GEMs Lactobacillus parabuchneri FAM21731: Alternate Carbon Metabolism
Organism: Lactobacillus parabuchneri FAM21731
74 reactions and 55 genes.
The model file names no subsystems; reactions are grouped by the subsystem or pathway that their identifiers have in BiGG, VMH, KEGG or MetaCyc, so a group may be only a fragment of its pathway.

1. 2-dehydro-D-gluconate reductase (NADH)
   H+ + NADH + 2-Dehydro-D-gluconate -> D-Gluconate + NAD+  (cytosol)
   Genes: ILQ00_RS08650 [WP_057908960_1] or ILQ00_RS01555 [WP_057911250_1]

2. 5-dehydro-D-gluconate reductase, EC 1.1.1.69
   5-Dehydro-D-gluconate + H+ + NADPH <-> D-Gluconate + NADP+  (cytosol)
   Genes: ILQ00_RS06345 [WP_057910713_1]

3. Gluconokinase, EC 2.7.1.12
   ATP + D-Gluconate -> 6-Phospho-D-gluconate + ADP + H+  (cytosol)
   Genes: gntK [WP_057911070_1]

4. 2-dehydro-D-gluconate reductase (NADPH), EC 1.1.1.215
   H+ + NADPH + 2-Dehydro-D-gluconate -> D-Gluconate + NADP+  (cytosol)
   Genes: ILQ00_RS08650 [WP_057908960_1] or ILQ00_RS01555 [WP_057911250_1]

5. 3-hydroxycinnamate hydroxylase, EC 1.14.13.127
   3-hydroxycinnamic acid + H+ + NADH + O2 -> 2,3-dihydroxicinnamic acid + H2O + NAD+  (cytosol)

6. 2,3-dihydroxycinnamate 1,2-dioxygenase, EC 1.13.11.16
   2,3-dihydroxicinnamic acid + O2 -> H+ + 2-hydroxy-6-ketononatrienedioate  (cytosol)

7. 2-hydroxy-6-ketononotrienedioate hydrolase, EC 3.7.1.14
   H2O + 2-hydroxy-6-ketononatrienedioate -> Fumarate + H+ + 2-Oxopent-4-enoate  (cytosol)

8. 2-oxopent-4-enoate hydratase, EC 4.2.1.80
   H2O + 2-Oxopent-4-enoate -> 4-Hydroxy-2-oxopentanoate  (cytosol)
   Genes: ILQ00_RS00550 [WP_057910100_1]

9. Adenosine hydrolase, EC 3.2.2.8
   Adenosine + H2O -> Adenine + D-Ribose  (cytosol)
   Genes: rihC [WP_057909788_1]

10. Ribokinase, EC 2.7.1.15
   ATP + D-Ribose -> ADP + H+ + Alpha-D-Ribose 5-phosphate  (cytosol)
   Genes: rbsK [WP_057911201_1]

11. Phosphopentomutase, EC 5.4.2, 5.4.2.2, 5.4.2.7
   Alpha-D-Ribose 1-phosphate <-> Alpha-D-Ribose 5-phosphate  (cytosol)
   Genes: ILQ00_RS08285 [WP_057911051_1]

12. Ribose 5-phosphate phosphatase
   H2O + Alpha-D-Ribose 5-phosphate -> Phosphate + D-Ribose  (cytosol)
   Genes: WP_057910615.1

13. Allantoate amidohydrolase, EC 3.5.3.9
   Allantoate + 2 H+ + 2 H2O -> CO2 + 2 Ammonium + (-)-Ureidoglycolate  (cytosol)
   Genes: WP_075141169.1

14. N-acetyl-D-mannosamine kinase, EC 2.7.1.60
   N-Acetyl-D-mannosamine + ATP -> N-Acetyl-D-mannosamine 6-phosphate + ADP + H+  (cytosol)
   Genes: WP_057910247.1

15. N-acetylmannosamine 6-phosphate epimerase, EC 5.1.3.9
   N-Acetyl-D-mannosamine 6-phosphate <-> N-Acetyl-D-glucosamine 6-phosphate  (cytosol)

16. N-acetylglucosamine-6-phosphate deacetylase, EC 3.5.1.25
   N-Acetyl-D-glucosamine 6-phosphate + H2O -> Acetate + D-Glucosamine 6-phosphate  (cytosol)
   Genes: WP_057910326.1

17. L-fucose isomerase, EC 5.3.1.3
   D Arabinose <-> D-Ribulose  (cytosol)
   Genes: WP_099046991.1

18. L-arabinose isomerase, EC 5.3.1.4
   L-Arabinose <-> L-Ribulose  (cytosol)
   Genes: araA [WP_057909043_1]

19. L-ribulokinase (L-ribulose), EC 2.7.1.16
   ATP + L-Ribulose -> ADP + H+ + L-Ribulose 5-phosphate  (cytosol)
   Genes: ILQ00_RS02555 [WP_057910026_1]

20. L-ribulose-phosphate 4-epimerase, EC 5.1.3.4
   L-Ribulose 5-phosphate <-> D-Xylulose 5-phosphate  (cytosol)
   Genes: ILQ00_RS02550 [WP_057910025_1]

21. Arginine deiminase, EC 3.5.3.6
   L-Arginine + H2O -> L-Citrulline + Ammonium  (cytosol)
   Genes: arcA [WP_057910002_1]

22. Cytidine hydrolase, EC 3.2.2.8
   Cytidine + H2O -> Cytosine + D-Ribose  (cytosol)
   Genes: ILQ00_RS04155 [WP_057909645_1] or rihC [WP_057909788_1] or ILQ00_RS02325 [WP_057909985_1]

23. 2,4-dihydroxyhept-2-ene-1,7-dioic acid aldolase, EC 4.1.2.52
   2,4-Dihydroxyhept-2-enedioate -> Pyruvate + Succinic semialdehyde  (cytosol)

24. 2-dehydro-3-deoxy-6-phosphogalactonate aldolase, EC 4.1.2.55
   2-Dehydro-3-deoxy-D-galactonate 6-phosphate <-> Glyceraldehyde 3-phosphate + Pyruvate  (cytosol)

25. Tagatose-bisphosphate aldolase, EC 4.1.2.40
   D-Tagatose 1,6-biphosphate <-> Dihydroxyacetone phosphate + Glyceraldehyde 3-phosphate  (cytosol)
   Genes: ILQ00_RS07930 [WP_057911003_1]

26. Glycerol-3-phosphate dehydrogenase (NADP), EC 1.1.1.94
   Glycerol 3-phosphate + NADP+ <-> Dihydroxyacetone phosphate + H+ + NADPH  (cytosol)
   Genes: ILQ00_RS09695 [WP_057910245_1]

27. Methylisocitrate lyase, EC 4.1.3.30
   Methylisocitrate <-> Pyruvate + Succinate  (cytosol)
   Genes: WP_057910740.1

28. Deoxyribokinase, EC 2.7.1.15
   ATP + Deoxyribose -> 2-Deoxy-D-ribose 5-phosphate + ADP + H+  (cytosol)
   Genes: rbsK [WP_057911201_1] or WP_099046966.1

29. Deoxyribose-phosphate aldolase, EC 4.1.2.4
   2-Deoxy-D-ribose 5-phosphate -> Acetaldehyde + Glyceraldehyde 3-phosphate  (cytosol)
   Genes: deoC [WP_057911050_1] or deoC [WP_057911197_1]

30. Phosphopentomutase 2 (deoxyribose), EC 5.4.2.7
   2-Deoxy-D-ribose 1-phosphate <-> 2-Deoxy-D-ribose 5-phosphate  (cytosol)
   Genes: ILQ00_RS08285 [WP_057911051_1]

31. Beta-fructofuranosidase, EC 3.2.1.26
   H2O + Sucrose 6-phosphate -> D-Fructose + D-Glucose 6-phosphate  (cytosol)

32. Hexokinase (D-fructose:ATP), EC 2.7.1.4
   ATP + D-Fructose -> ADP + D-Fructose 6-phosphate + H+  (cytosol)
   Genes: scrK [WP_057909861_1]

33. D-fructose 6-phosphate phosphatase
   D-Fructose 6-phosphate + H2O -> D-Fructose + Phosphate  (cytosol)
   Genes: WP_057910615.1

34. Phosphoglucomutase, EC 5.4.2.5
   D-Glucose 1-phosphate <-> D-Glucose 6-phosphate  (cytosol)
   Genes: ILQ00_RS09295 [WP_057910313_1] or glmM [WP_057910521_1]

35. Alpha,alpha-trehalose-phosphate synthase (UDP-forming), EC 2.4.1.15
   D-Glucose 6-phosphate + UDPglucose -> H+ + Alpha,alpha'-Trehalose 6-phosphate + UDP  (cytosol)

36. Trehalose-6-phosphate hydrolase, EC 3.2.1.93
   H2O + Alpha,alpha'-Trehalose 6-phosphate -> D-Glucose 6-phosphate + D-Glucose  (cytosol)
   Genes: ILQ00_RS07515 [WP_057910925_1]

37. Galactonate dehydratase, EC 4.2.1.6
   D-Galactonate -> 2-Dehydro-3-deoxy-D-galactonate + H2O  (cytosol)
   Genes: dgoD [WP_057911366_1]

38. 2-dehydro-3-deoxygalactonokinase, EC 2.7.1.58
   2-Dehydro-3-deoxy-D-galactonate + ATP -> 2-Dehydro-3-deoxy-D-galactonate 6-phosphate + ADP + H+  (cytosol)

39. A-galactosidase (melibiose), EC 3.2.1.22
   H2O + Melibiose -> D-Galactose + D-Glucose  (cytosol)
   Genes: ILQ00_RS04740 [WP_057909409_1] or ILQ00_RS03525 [WP_075141131_1]

40. Galactokinase, EC 2.7.1.6
   ATP + D-Galactose <-> ADP + Alpha-D-Galactose 1-phosphate + H+  (cytosol)
   Genes: ILQ00_RS09435 [WP_057910290_1]

41. UDPglucose--hexose-1-phosphate uridylyltransferase, EC 2.7.7.12
   Alpha-D-Galactose 1-phosphate + UDPglucose <-> D-Glucose 1-phosphate + UDPgalactose  (cytosol)

42. UDPglucose 4-epimerase, EC 5.1.3.2
   UDPglucose <-> UDPgalactose  (cytosol)
   Genes: galE [WP_057910289_1]

43. Glucuronate isomerase (D-glucuronate), EC 5.3.1.12
   D-Glucuronate <-> D-Fructuronate  (cytosol)
   Genes: uxaC [WP_057909051_1] or uxaC [WP_057911166_1]

44. Mannonate oxidoreductase, EC 1.1.1.57
   D-Mannonate + NAD+ <-> D-Fructuronate + H+ + NADH  (cytosol)
   Genes: ILQ00_RS06170 [WP_057909052_1]

45. Glucuronate isomerase (D-galacturonate), EC 5.3.1.12
   D-Galacturonate <-> D-Tagaturonate  (cytosol)
   Genes: uxaC [WP_057909051_1] or uxaC [WP_057911166_1]

46. Hydroxypyruvate reductase (NADH), EC 1.1.1.81
   H+ + Hydroxypyruvate + NADH -> (R)-Glycerate + NAD+  (cytosol)
   Genes: ILQ00_RS08650 [WP_057908960_1] or WP_057909049.1 or ILQ00_RS01555 [WP_057911250_1] or ILQ00_RS03765 [WP_057911302_1]

47. Hydroxypyruvate reductase (NADPH), EC 1.1.1.81
   H+ + Hydroxypyruvate + NADPH -> (R)-Glycerate + NADP+  (cytosol)
   Genes: ILQ00_RS08650 [WP_057908960_1] or ILQ00_RS01555 [WP_057911250_1]

48. B-galactosidase, EC 3.2.1.23
   H2O + Lactose -> D-Galactose + D-Glucose  (cytosol)
   Genes: ILQ00_RS01640 [WP_057909726_1] or WP_075141422.1

49. B-galactosidase, EC 3.2.1.23
   H2O + Lactose -> D-Galactose + D-Glucose  (periplasm)

50. Lactaldehyde dehydrogenase, EC 1.2.1.22
   H2O + L-Lactaldehyde + NAD+ -> 2 H+ + L-Lactate + NADH  (cytosol)
   Genes: aldA [WP_057910076_1]

51. Maltodextrin glucosidase (maltoheptaose), EC 3.2.1.20
   H2O + Maltoheptaose -> D-Glucose + Maltohexaose  (cytosol)
   Genes: ILQ00_RS04740 [WP_057909409_1] or ILQ00_RS07515 [WP_057910925_1]

52. Maltodextrin glucosidase (maltohexaose), EC 3.2.1.20
   H2O + Maltohexaose -> D-Glucose + Maltopentaose  (cytosol)
   Genes: ILQ00_RS04740 [WP_057909409_1] or ILQ00_RS07515 [WP_057910925_1]

53. Maltodextrin glucosidase (maltopentaose), EC 3.2.1.74
   H2O + Maltopentaose -> D-Glucose + Maltotetraose  (cytosol)
   Genes: ILQ00_RS04740 [WP_057909409_1] or ILQ00_RS07515 [WP_057910925_1]

54. Maltodextrin glucosidase (maltotetraose)
   H2O + Maltotetraose -> D-Glucose + Maltotriose  (cytosol)
   Genes: ILQ00_RS04740 [WP_057909409_1] or ILQ00_RS07515 [WP_057910925_1]

55. Maltodextrin glucosidase (maltotriose), EC 3.2.1.20
   H2O + Maltotriose -> D-Glucose + Maltose  (cytosol)
   Genes: ILQ00_RS04740 [WP_057909409_1] or ILQ00_RS07515 [WP_057910925_1]

56. D-mannonate hydrolyase, EC 4.2.1.8
   D-Mannonate -> 2-Dehydro-3-deoxy-D-gluconate + H2O  (cytosol)
   Genes: uxuA [WP_057909720_1]

57. 2-dehydro-3-deoxygluconokinase, EC 2.7.1.45
   2-Dehydro-3-deoxy-D-gluconate + ATP -> 2-Dehydro-3-deoxy-D-gluconate 6-phosphate + ADP + H+  (cytosol)
   Genes: ILQ00_RS01600 [WP_057909719_1] or ILQ00_RS01455 [WP_057910773_1]

58. 2-Oxobutanoate formate lyase, EC 2.3.1.54
   2-Oxobutanoate + CoA -> Formate + Propanoyl-CoA  (cytosol)

59. Phosphate acetyltransferase, EC 2.3.1.8
   Phosphate + Propanoyl-CoA -> CoA + Propanoyl phosphate  (cytosol)
   Genes: WP_057910530.1

60. Propionate kinase, EC 2.7.2.15
   ADP + Propanoyl phosphate <-> ATP + Propionate (n-C3:0)  (cytosol)
   Genes: ILQ00_RS06195 [WP_057909047_1] or ILQ00_RS11570 [WP_057909252_1]

61. Acetate-CoA ligase (ADP-forming), EC 6.2.1.13
   ATP + CoA + Propionate (n-C3:0) -> ADP + Phosphate + Propanoyl-CoA  (cytosol)

62. Phosphoglycolate phosphatase, EC 3.1.3.18
   2-Phosphoglycolate + H2O -> Glycolate + Phosphate  (cytosol)
   Genes: ILQ00_RS11485 [WP_057909236_1] or ILQ00_RS02395 [WP_057910057_1] or ILQ00_RS02810 [WP_057910161_1] or ILQ00_RS07600 [WP_057910941_1]

63. Phosphomannomutase, EC 5.4.2.8
   D-Mannose 1-phosphate <-> D-Mannose 6-phosphate  (cytosol)
   Genes: ILQ00_RS06305 [WP_057910720_1]

64. Mannose 6-phosphate phosphatase
   H2O + D-Mannose 6-phosphate -> D-Mannose + Phosphate  (cytosol)
   Genes: ILQ00_RS11545 [WP_057909247_1] or WP_057910615.1

65. Sucrose hydrolyzing enzyme, EC 3.2.1.48
   H2O + Sucrose -> D-Fructose + D-Glucose  (cytosol)
   Genes: ILQ00_RS07515 [WP_057910925_1]

66. D Tagatose 1 phosphate kinase
   ATP + D-Tagatose-1-phosphate -> ADP + H+ + D-Tagatose 1,6-biphosphate  (cytosol)

67. Uridine hydrolase, EC 3.2.2.3
   H2O + Uridine -> D-Ribose + Uracil  (cytosol)
   Genes: ILQ00_RS04155 [WP_057909645_1] or rihC [WP_057909788_1] or ILQ00_RS02325 [WP_057909985_1]

68. 3-methyl-2-oxobutanoate dehydrogenase (ferredoxin)
   3-Methyl-2-oxobutanoate + CoA + Ferredoxin (oxidized form 4:2) <-> CO2 + H+ + Isobutyryl-CoA + Ferredoxin (reduced form 4:2)  (cytosol)

69. 3-methyl-2-oxopentanoate dehydrogenase (ferredoxin)
   (S)-3-Methyl-2-oxopentanoate + CoA + Ferredoxin (oxidized form 4:2) <-> CO2 + H+ + 2-Methylbutanoyl-CoA + Ferredoxin (reduced form 4:2)  (cytosol)

70. Xylose isomerase, EC 5.3.1.5
   D-Xylose <-> D-Xylulose  (cytosol)

71. Xylulokinase, EC 2.7.1.17
   ATP + D-Xylulose -> ADP + H+ + D-Xylulose 5-phosphate  (cytosol)
   Genes: xylB [WP_057910167_1]

72. Glycerol-3-phosphatase, EC 3.1.3.21
   Glycerol 3-phosphate + H2O -> Glycerol + Phosphate  (cytosol)
   Genes: WP_057910615.1

73. Glycerol dehydrogenase, EC 1.1.1.6
   Glycerol + NAD+ -> Dihydroxyacetone + H+ + NADH  (cytosol)
   Genes: ILQ00_RS07610 [WP_057910943_1]

74. Glycerol kinase, EC 2.7.1.30
   ATP + Glycerol -> ADP + Glycerol 3-phosphate + H+  (cytosol)
   Genes: glpK [WP_057909154_1]

Genes: ILQ00_RS08650, ILQ00_RS01555, ILQ00_RS06345, rihC, WP_057910326.1, WP_075141169.1, WP_057910247.1, WP_099046991.1, araA, arcA, ILQ00_RS04155, ILQ00_RS02325, ILQ00_RS01600, ILQ00_RS01455, rbsK, WP_099046966.1, deoC, WP_057910615.1, ILQ00_RS09695, dgoD, ILQ00_RS09435, ILQ00_RS04740, ILQ00_RS03525, ILQ00_RS07610, glpK, gntK, uxaC, scrK, WP_057909049.1, ILQ00_RS03765, ILQ00_RS01640, WP_075141422.1, aldA, ILQ00_RS06170, WP_057910740.1, ILQ00_RS07515, ILQ00_RS11545, uxuA, ILQ00_RS00550, ILQ00_RS11485, ILQ00_RS02395, ILQ00_RS02810, ILQ00_RS07600, ILQ00_RS09295, glmM, ILQ00_RS06305, ILQ00_RS06195, ILQ00_RS11570, ILQ00_RS08285, WP_057910530.1, ILQ00_RS02555, ILQ00_RS02550, ILQ00_RS07930, galE, xylB